Vitamin A metabolism in Escherichia coli KTE185
Subsystem of AGORA2 Escherichia coli KTE185, a genome-scale metabolic model of Escherichia coli KTE185, version 2.01. It holds 4 reactions and 11 genes.

1. Retinol Dehydrogenase (All-Trans), EC 1.1.1.1, 1.1.1.105
   NAD+ + All-trans-Retinol ⇌ H+ + NADH + All-trans-Retinal  (cytosol)
   Genes: A13G_RS03500 or A13G_RS14665 or A13G_RS20490 or A13G_RS22740 or WP_001555771.1 or WP_001058819.1 or A13G_RS15525

2. Retinol Isomerase (11-Cis), EC 5.2.1.7
   All-trans-Retinol ⇌ 11-cis-retinol  (cytosol)
   Genes: WP_001216325.1

3. Long-Chain-Alcohol O-Fatty-Acyltransferase, EC 2.3.1.75, 2.3.1.76, 2.3.1.135
   Palmitoyl-CoA (n-C16:0CoA) + 11-cis-retinol ⇌ 11-Cis-Retinyl-Palmitate + CoA  (cytosol)
   Genes: WP_000086709.1 or WP_000584519.1 or A13G_RS10815

4. Acyl-CoA:retinol O-acyltransferase
   Acyl coenzyme A + All-trans-Retinol ⇌ Retinyl Ester + CoA + H+  (cytosol)
   Genes: WP_000086709.1 or WP_000584519.1 or A13G_RS10815

Genes: WP_000086709.1, WP_000584519.1, A13G_RS10815, A13G_RS03500, A13G_RS14665, A13G_RS20490, A13G_RS22740, WP_001555771.1, WP_001058819.1, A13G_RS15525, WP_001216325.1